Aminosugar metabolism in Bacillus cereus HuB13 1
Subsystem of AGORA2 Bacillus cereus HuB13 1, a genome-scale metabolic model of Bacillus cereus HuB13 1, version 2.01. It holds 13 reactions and 30 genes.

1. Phosphoacetylglucosamine Mutase, EC 5.4.2.3
   N-acetyl-D-glucosamine 6-phosphate(2-) <=> N-Acetyl-D-glucosamine 1-phosphate  (cytosol)
   Genes: WP_001046079.1 or IGG_RS23995
   MetaNetX MNXR95250

2. UDP-N-Acetylglucosamine Diphosphorylase, EC 2.7.7.23
   N-Acetyl-D-glucosamine 1-phosphate + H+ + UTP => Diphosphate + UDP-N-acetyl-alpha-D-glucosamine(2-)  (cytosol)
   Genes: 1053208.3.39_5_4.peg
   MetaNetX MNXR105033

3. UDP-N-acetylglucosamine 2-epimerase, EC 5.1.3.14
   UDP-N-acetyl-alpha-D-glucosamine(2-) <=> UDP-N-acetyl-D-mannosamine  (cytosol)
   Genes: IGG_RS29920 or WP_000140145.1
   MetaNetX MNXR55976

4. beta-1,4-N-acetylmannosaminyltransferase, EC 2.4.1.187
   UDP-N-acetyl-D-mannosamine + Undecaprenyl diphospho N-acetyl-glucosamine <=> N-Acetyl-beta-D-mannosaminyl-1,4-N-acetyl-D- glucosaminyldiphosphoundecaprenol + H+ + UDP  (cytosol)
   Genes: IGG_RS19115 or IGG_RS31025
   MetaNetX MNXR71097

5. UDP-N-acetyl-D-mannosamine oxidoreductase, EC 1.1.1.336
   H2O + 2 NAD+ + UDP-N-acetyl-D-mannosamine => 3 H+ + 2 NADH + UDP-N-acetyl-D-mannosaminouronate  (cytosol)
   Genes: WP_001088932.1
   MetaNetX MNXR55975

6. UDP-N-acetyl-D-glucosamine 2-epimerase (Hydrolysis), EC 3.2.1.183, 5.1.3.14, 5.1.3.7
   H2O + UDP-N-acetyl-alpha-D-glucosamine(2-) <=> N-acetyl-D-mannosamine + H+ + UDP  (cytosol)
   Genes: WP_000140145.1 or IGG_RS29920
   KEGG R00414; MetaNetX MNXR105025

7. UDP-N-Acetylglucosamine 4-Epimerase, EC 5.1.3.7
   UDP-N-acetyl-alpha-D-glucosamine(2-) <=> UDP-N-acetyl-D-galactosamine(2-)  (cytosol)
   Genes: IGG_RS33590 or WP_000279912.1 or WP_001230826.1 or IGG_RS31170 or WP_000723125.1 or IGG_RS30235 or WP_000487722.1 or IGG_RS15720 or WP_000996548.1
   MetaNetX MNXR55978

8. UDP-N-acetylglucosamine 1-carboxyvinyltransferase (EC 2.5.1.7)
   Phosphoenolpyruvate + UDP-N-acetyl-alpha-D-glucosamine(2-) <=> phosphate + UDP-N-acetyl-3-O-(1-carboxyvinyl)-D-glucosamine  (cytosol)
   Genes: IGG_RS30350 or WP_000411274.1 or IGG_RS30585 or WP_000413254.1
   MetaNetX MNXR55980

9. N-Acetylglucosamine-6-Phosphate Deacetylase, EC 3.5.1.25
   N-acetyl-D-glucosamine 6-phosphate(2-) + H2O => Acetate + D-Glucosamine 6-phosphate  (cytosol)
   Genes: IGG_RS23820 or WP_001987227.1
   Rhea 22939; KEGG R02059; MetaNetX MNXR95528

10. Glucosamine-6-Phosphate Deaminase, EC 3.5.99.6
   D-Glucosamine 6-phosphate + H2O => D-Fructose 6-phosphate + Ammonium  (cytosol)
   Genes: IGG_RS23815 or WP_001024212.1
   Rhea 12175; KEGG R00765; MetaNetX MNXR99905

11. Glutamine-Fructose-6-Phosphate Transaminase, EC 2.6.1.16
   D-Fructose 6-phosphate + L-glutamine => D-Glucosamine 6-phosphate + L-glutamate  (cytosol)
   Genes: 1053208.3.147.peg
   MetaNetX MNXR100107

12. CDPglucose 4,6-hydro-lyase, EC 4.2.1.45
   CDPglucose => CDP-4-dehydro-6-deoxy-D-glucose + H2O  (cytosol)
   Genes: (IGG_RS20970 or IGG_RS15730) or (WP_000416941.1 or IGG_RS21765)
   MetaNetX MNXR15051

13. UDPglucosamine 4-epimerase
   UDP-glucosamine <=> UDP-galactosamine  (cytosol)
   Genes: IGG_RS31170 or WP_001230826.1 or IGG_RS33590 or WP_000279912.1 or IGG_RS15720 or WP_000487722.1 or WP_000996548.1 or WP_000723125.1 or IGG_RS30235

Genes: WP_001046079.1, IGG_RS23995, IGG_RS23820, WP_001987227.1, IGG_RS20970, IGG_RS15730, WP_000416941.1, IGG_RS21765, IGG_RS31170, WP_001230826.1, IGG_RS33590, WP_000279912.1, IGG_RS15720, WP_000487722.1, WP_000996548.1, WP_000723125.1, IGG_RS30235, IGG_RS23815, WP_001024212.1, 1053208.3.147.peg, IGG_RS19115, IGG_RS31025, WP_001088932.1, IGG_RS29920, WP_000140145.1, IGG_RS30350, WP_000411274.1, IGG_RS30585, WP_000413254.1, 1053208.3.39_5_4.peg